SRR9220435.asm1 (Gibbons-Lab/2021_microbiome_course_data): Alternate Carbon Metabolism
Organism: an organism or community that the file does not name
102 reactions and 73 genes.
The model file names no subsystems; reactions are grouped by the subsystem or pathway that their identifiers have in BiGG, VMH, KEGG or MetaCyc, so a group may be only a fragment of its pathway.

1. S-Propane-1,2-diol facilitated transport
   (S)-Propane-1,2-diol [extracellular space] ⇌ (S)-Propane-1,2-diol [cytosol]
   Genes: k141_82_68

2. Lacaldehyde reductase (S-propane-1,2-diol forming), EC 1.1.1.77
   H+ + L-Lactaldehyde + Nicotinamide adenine dinucleotide - reduced ⇌ (S)-Propane-1,2-diol + Nicotinamide adenine dinucleotide  (cytosol)
   Genes: k141_154_382 or k141_25_381 or k141_25_50 or k141_25_58

3. 2-dehydro-3-deoxy-D-arabinonate Aldolase
   2-dehydro-3-deoxy-D-arabinonate ⇌ Glycolaldehyde + Pyruvate  (cytosol)
   Genes: k141_66_21

4. Alpha-amylase (periplasm)
   1,4-alpha-D-glucan → Maltohexaose  (periplasm)
   Genes: k141_154_20

5. Arbutin 6-phosphate glucohydrolase, EC 3.2.1.86
   Arbutin 6-phosphate + H2O → D-Glucose 6-phosphate + Hydroquinone  (cytosol)
   Genes: k141_56_7

6. Phosphoglucomutase, EC 5.4.2.2, 5.4.2.5, 5.4.2.8
   D-Glucose 1-phosphate ⇌ D-Glucose 6-phosphate  (cytosol)
   Genes: k141_152_11 or k141_154_339 or k141_66_3

7. N-acetylmuramate 6-phosphate hydrolase, EC 4.2.1.126
   N-acetylmuramate 6-phosphate + H2O → N-Acetyl-D-glucosamine 6-phosphate + D-Lactate  (cytosol)

8. N-acetylglucosamine-6-phosphate deacetylase, EC 3.5.1.25
   N-Acetyl-D-glucosamine 6-phosphate + H2O → Acetate + D-Glucosamine 6-phosphate  (cytosol)
   Genes: k141_59_27

9. Glucosamine-6-phosphate deaminase, EC 3.5.99.6
   D-Glucosamine 6-phosphate + H2O → D-Fructose 6-phosphate + Ammonium  (cytosol)
   Genes: k141_59_28

10. D-fructose 6-phosphate phosphatase
   D-Fructose 6-phosphate + H2O → D-Fructose + Phosphate  (cytosol)
   Genes: k141_106_21 or k141_25_497

11. Hexokinase (D-fructose:ATP), EC 2.7.1.1, 2.7.1.4
   ATP + D-Fructose → ADP + D-Fructose 6-phosphate + H+  (cytosol)
   Genes: k141_177_1 or k141_59_30 or k141_59_34

12. Mannose-6-phosphate isomerase, EC 5.3.1.8
   D-Mannose 6-phosphate ⇌ D-Fructose 6-phosphate  (cytosol)
   Genes: k141_25_282 or k141_25_324

13. Sorbitol-6-phosphate dehydrogenase, EC 1.1.1.140
   Nicotinamide adenine dinucleotide + D-Sorbitol 6-phosphate ⇌ D-Fructose 6-phosphate + H+ + Nicotinamide adenine dinucleotide - reduced  (cytosol)

14. Xylose isomerase, EC 5.3.1.5
   D-Glucose ⇌ D-Fructose  (cytosol)
   Genes: k141_153_2

15. N-acetylmannosamine 6-phosphate epimerase, EC 5.1.3.9
   N-Acetyl-D-mannosamine 6-phosphate ⇌ N-Acetyl-D-glucosamine 6-phosphate  (cytosol)

16. Adenosine hydrolase, EC 3.2.2.1, 3.2.2.7, 3.2.2.8
   Adenosine + H2O → Adenine + D-Ribose  (cytosol)
   Genes: k141_25_59

17. Ribokinase, EC 2.7.1.15
   ATP + D-Ribose → ADP + H+ + Alpha-D-Ribose 5-phosphate  (cytosol)
   Genes: k141_177_1

18. Phosphopentomutase, EC 5.4.2.2, 5.4.2.7
   Alpha-D-Ribose 1-phosphate ⇌ Alpha-D-Ribose 5-phosphate  (cytosol)
   Genes: k141_154_339 or k141_66_3

19. Ribose 5-phosphate phosphatase
   H2O + Alpha-D-Ribose 5-phosphate → Phosphate + D-Ribose  (cytosol)
   Genes: k141_106_21 or k141_25_497

20. Alcohol dehydrogenase (methanol), EC 1.1.1.244
   Methanol + Nicotinamide adenine dinucleotide ⇌ Formaldehyde + H+ + Nicotinamide adenine dinucleotide - reduced  (cytosol)
   Genes: k141_154_382 or k141_25_381 or k141_25_50

21. Alcohol dehydrogenase (glycerol), EC 1.1.1.21, 1.1.1.72
   D-Glyceraldehyde + H+ + Nicotinamide adenine dinucleotide - reduced ⇌ Glycerol + Nicotinamide adenine dinucleotide  (cytosol)
   Genes: k141_154_295 or k141_154_382 or k141_25_381 or k141_25_58

22. Alcohol dehydrogenase (butanol), EC 1.1.1.-
   Butanol + Nicotinamide adenine dinucleotide ⇌ Butanal + H+ + Nicotinamide adenine dinucleotide - reduced  (cytosol)
   Genes: k141_154_295 or k141_154_382

23. Aldehyde dehydrogenase (butanal, NAD)
   Butanal + H2O + Nicotinamide adenine dinucleotide → Butyrate (n-C4:0) + 2 H+ + Nicotinamide adenine dinucleotide - reduced  (cytosol)

24. Aldehyde dehydrogenase (phenylacetaldehyde, NAD), EC 1.2.1.39, 1.2.1.5
   H2O + Nicotinamide adenine dinucleotide + Phenylacetaldehyde ⇌ 2 H+ + Nicotinamide adenine dinucleotide - reduced + Phenylacetic acid  (cytosol)

25. N-acetyl-D-mannosamine kinase, EC 2.7.1.60
   N-Acetyl-D-mannosamine + ATP → N-Acetyl-D-mannosamine 6-phosphate + ADP + H+  (cytosol)
   Genes: k141_153_12 or k141_154_411 or k141_59_34

26. L-arabinose isomerase, EC 5.3.1.4, 5.3.1.5
   L-Arabinose ⇌ L-Ribulose  (cytosol)
   Genes: k141_82_7

27. L-ribulokinase (L-ribulose), EC 2.7.1.16
   ATP + L-Ribulose → ADP + H+ + L-Ribulose 5-phosphate  (cytosol)
   Genes: k141_82_9

28. L-ribulose-phosphate 4-epimerase, EC 5.1.3.4
   L-Ribulose 5-phosphate ⇌ D-Xylulose 5-phosphate  (cytosol)
   Genes: k141_25_457 or k141_82_8

29. L-ascorbate 6-phosphate lactonase, EC 3.1.1.-
   L-ascorbate-6-phosphate + H2O → 3-keto-L-gulonate-6-phosphate + H+  (cytosol)

30. 3-keto-L-gulonate 6-phosphate decarboxylase, EC 4.1.1.85
   3-keto-L-gulonate-6-phosphate + H+ → CO2 + L-Xylulose 5-phosphate  (cytosol)

31. L-xylulose 5-phosphate 3-epimerase, EC 5.-.-.-, 5.1.3.22
   L-Xylulose 5-phosphate → L-Ribulose 5-phosphate  (cytosol)

32. 6-phospho-beta-glucosidase
   6-Phospho-beta-D-glucosyl-(1,4)-D-glucose + H2O → D-Glucose 6-phosphate + D-Glucose  (cytosol)
   Genes: k141_56_7

33. 3,5-cyclic-nucleotide phosphodiesterase
   Cyclic diguanosine monophosphate + H2O → 5-Phosphoguanylyl(3->5)guanosine + H+  (cytosol)
   Genes: k141_154_381 or k141_184_43 or k141_25_113

34. Cytidine hydrolase, EC 3.2.2.3, 3.2.2.8
   Cytidine + H2O → Cytosine + D-Ribose  (cytosol)
   Genes: k141_25_59

35. Diacetylchitobiose-6-phosphate hydrolase
   Diacetylchitobiose-6-phosphate + H2O → N-Acetyl-D-glucosamine 6-phosphate + N-Acetyl-D-glucosamine  (cytosol)

36. Dihydroxyacetone phosphotransferase, EC 2.7.1.121
   Dihydroxyacetone + Phosphoenolpyruvate → Dihydroxyacetone phosphate + Pyruvate  (cytosol)
   Genes: k141_154_137

37. L-fuculose 1-phosphate aldolase, EC 4.1.2.17
   L-Fuculose 1-phosphate ⇌ Dihydroxyacetone phosphate + L-Lactaldehyde  (cytosol)
   Genes: k141_82_8

38. Glycerol-3-phosphate dehydrogenase (NADP), EC 1.1.1.94
   Glycerol 3-phosphate + Nicotinamide adenine dinucleotide phosphate ⇌ Dihydroxyacetone phosphate + H+ + Nicotinamide adenine dinucleotide phosphate - reduced  (cytosol)
   Genes: k141_154_155

39. Lacaldehyde reductase (S-propane-1,2-diol forming)
   H+ + L-Lactaldehyde + Nicotinamide adenine dinucleotide phosphate - reduced → (S)-Propane-1,2-diol + Nicotinamide adenine dinucleotide phosphate  (cytosol)
   Genes: k141_25_381

40. 2,5-diketo-D-gluconate reductase
   2,5-diketo-D-gluconate + H+ + Nicotinamide adenine dinucleotide phosphate - reduced → 2-Dehydro-L-gulonate + Nicotinamide adenine dinucleotide phosphate  (cytosol)
   Genes: k141_154_195 or k141_184_45

41. 2-Dehydro-L-gulonate reductase to gluconate (NADH)
   2-Dehydro-L-gulonate + H+ + Nicotinamide adenine dinucleotide - reduced → D-Gluconate + Nicotinamide adenine dinucleotide  (cytosol)

42. 5-keto-D-gluconate 5-reductase
   D-Gluconate + Nicotinamide adenine dinucleotide ⇌ 5-Dehydro-D-gluconate + H+ + Nicotinamide adenine dinucleotide - reduced  (cytosol)

43. L-idonate 5-dehydrogenase, EC 1.1.1.264, 1.1.1.366
   5-Dehydro-D-gluconate + H+ + Nicotinamide adenine dinucleotide - reduced ⇌ L-Idonate + Nicotinamide adenine dinucleotide  (cytosol)

44. Gluconokinase, EC 2.7.1.12
   ATP + D-Gluconate → 6-Phospho-D-gluconate + ADP + H+  (cytosol)
   Genes: k141_154_170 or k141_82_9

45. Phosphogluconate phosphatase
   6-Phospho-D-gluconate + H2O → D-Gluconate + Phosphate  (cytosol)
   Genes: k141_152_11

46. Deoxyribokinase, EC 2.7.1.15
   ATP + Deoxyribose → 2-Deoxy-D-ribose 5-phosphate + ADP + H+  (cytosol)
   Genes: k141_177_1

47. Deoxyribose-phosphate aldolase, EC 4.1.2.4
   2-Deoxy-D-ribose 5-phosphate → Acetaldehyde + Glyceraldehyde 3-phosphate  (cytosol)

48. Phosphopentomutase 2 (deoxyribose), EC 5.4.2.7
   2-Deoxy-D-ribose 1-phosphate ⇌ 2-Deoxy-D-ribose 5-phosphate  (cytosol)

49. D-fructose 1-phosphate phosphatase
   D-Fructose 1-phosphate + H2O → D-Fructose + Phosphate  (cytosol)
   Genes: k141_106_21 or k141_25_497

50. Beta-fructofuranosidase, EC 3.2.1.26
   H2O + Sucrose 6-phosphate → D-Fructose + D-Glucose 6-phosphate  (cytosol)
   Genes: k141_106_190

51. Glycerol 2-phosphate phosphatase (periplasmic), EC 3.1.3.19
   Glycerol 2-phosphate + H2O → Glycerol + Phosphate  (periplasm)
   Genes: k141_152_18

52. A-galactosidase (melibiose), EC 3.2.1.22
   H2O + Melibiose → D-Galactose + D-Glucose  (cytosol)
   Genes: k141_103_10 or k141_152_32 or k141_184_33

53. Galactokinase, EC 2.7.1.6
   ATP + D-Galactose ⇌ ADP + Alpha-D-Galactose 1-phosphate + H+  (cytosol)
   Genes: k141_77_57

54. UDPglucose--hexose-1-phosphate uridylyltransferase, EC 2.7.7.12
   Alpha-D-Galactose 1-phosphate + UDPglucose ⇌ D-Glucose 1-phosphate + UDPgalactose  (cytosol)
   Genes: k141_77_56

55. Maltodextrin phosphorylase (maltopentaose), EC 2.4.1.1
   Maltopentaose + Phosphate ⇌ D-Glucose 1-phosphate + Maltotetraose  (cytosol)
   Genes: k141_119_29

56. Maltodextrin phosphorylase (maltohexaose), EC 2.4.1.1
   Maltohexaose + Phosphate ⇌ D-Glucose 1-phosphate + Maltopentaose  (cytosol)
   Genes: k141_119_29

57. Maltodextrin phosphorylase (maltoheptaose), EC 2.4.1.1
   Maltoheptaose + Phosphate ⇌ D-Glucose 1-phosphate + Maltohexaose  (cytosol)
   Genes: k141_119_29

58. Amylomaltase (maltohexaose), EC 2.4.1.25
   Maltose + Maltohexaose → D-Glucose + Maltoheptaose  (cytosol)
   Genes: k141_152_33 or k141_154_286

59. Maltodextrin glucosidase (maltoheptaose), EC 3.2.1.20
   H2O + Maltoheptaose → D-Glucose + Maltohexaose  (cytosol)
   Genes: k141_103_5 or k141_152_32 or k141_184_33

60. Maltodextrin glucosidase (maltohexaose), EC 3.2.1.20
   H2O + Maltohexaose → D-Glucose + Maltopentaose  (cytosol)
   Genes: k141_103_5 or k141_152_32 or k141_184_33

61. Amylomaltase (maltopentaose), EC 2.4.1.25
   Maltose + Maltopentaose → D-Glucose + Maltohexaose  (cytosol)
   Genes: k141_152_33 or k141_154_286

62. Maltodextrin glucosidase (maltopentaose), EC 3.2.1.20, 3.2.1.74
   H2O + Maltopentaose → D-Glucose + Maltotetraose  (cytosol)
   Genes: k141_103_5 or k141_152_32 or k141_184_33

63. Amylomaltase (maltotetraose), EC 2.4.1.25
   Maltose + Maltotetraose → D-Glucose + Maltopentaose  (cytosol)
   Genes: k141_152_33 or k141_154_286

64. Maltodextrin glucosidase (maltotetraose)
   H2O + Maltotetraose → D-Glucose + Maltotriose  (cytosol)
   Genes: k141_103_5 or k141_152_32 or k141_184_33

65. Amylomaltase (maltotriose), EC 2.4.1.25
   Maltose + Maltotriose → D-Glucose + Maltotetraose  (cytosol)
   Genes: k141_152_33 or k141_154_286

66. Maltodextrin glucosidase (maltotriose), EC 3.2.1.20
   H2O + Maltotriose → D-Glucose + Maltose  (cytosol)
   Genes: k141_103_5 or k141_152_32 or k141_184_33

67. Maltose trehalose isomerase, EC 5.4.99.16
   Trehalose ⇌ Maltose  (cytosol)
   Genes: k141_103_5 or k141_152_40 or k141_154_20

68. UDPglucose 4-epimerase, EC 5.1.3.2
   UDPglucose ⇌ UDPgalactose  (cytosol)
   Genes: k141_112_18 or k141_154_371

69. Galactitol-1-phosphate dehydrogenase, EC 1.1.1.251
   Galactitol 1-phosphate + Nicotinamide adenine dinucleotide ⇌ H+ + Nicotinamide adenine dinucleotide - reduced + D-Tagatose 6-phosphate  (cytosol)
   Genes: k141_25_381

70. Glucuronate isomerase (D-glucuronate), EC 5.3.1.12
   D-Glucuronate ⇌ D-Fructuronate  (cytosol)

71. Mannonate oxidoreductase, EC 1.1.1.57
   D-Mannonate + Nicotinamide adenine dinucleotide ⇌ D-Fructuronate + H+ + Nicotinamide adenine dinucleotide - reduced  (cytosol)

72. 3-hydroxyadipyl-CoA dehydrogenase (NAD+), EC 1.1.1.157, 1.1.1.35
   (3S)-3-Hydroxyadipyl-CoA + Nicotinamide adenine dinucleotide ⇌ H+ + Nicotinamide adenine dinucleotide - reduced + 3-Oxoadipyl-CoA  (cytosol)
   Genes: k141_25_239

73. Hydroxypyruvate isomerase, EC 5.3.1.22
   Hydroxypyruvate ⇌ 2-Hydroxy-3-oxopropanoate  (cytosol)

74. Hydroxypyruvate reductase (NADH), EC 1.1.1.26, 1.1.1.29, 1.1.1.81
   H+ + Hydroxypyruvate + Nicotinamide adenine dinucleotide - reduced → (R)-Glycerate + Nicotinamide adenine dinucleotide  (cytosol)
   Genes: k141_106_139 or k141_106_145 or k141_154_283

75. Hydroxypyruvate reductase (NADPH), EC 1.1.1.79, 1.1.1.81
   H+ + Hydroxypyruvate + Nicotinamide adenine dinucleotide phosphate - reduced → (R)-Glycerate + Nicotinamide adenine dinucleotide phosphate  (cytosol)
   Genes: k141_106_139 or k141_154_283

76. B-galactosidase, EC 3.2.1.108, 3.2.1.23
   H2O + Lactose → D-Galactose + D-Glucose  (cytosol)
   Genes: k141_106_232 or k141_106_247 or k141_145_31 or k141_152_1 or k141_25_2

77. B-galactosidase, EC 3.2.1.108, 3.2.1.23
   H2O + Lactose → D-Galactose + D-Glucose  (periplasm)
   Genes: k141_106_236

78. Malate decarboxylating oxidoreductase (decarboxylating), EC 1.1.1.83
   D-Malate + Nicotinamide adenine dinucleotide → CO2 + Nicotinamide adenine dinucleotide - reduced + Pyruvate  (cytosol)
   Genes: k141_77_48

79. 3-Methylbutanoyl-CoA:(acceptor) 2,3-oxidoreductase, EC 1.3.8.4, 1.3.8.7, 1.3.99.10
   Flavin adenine dinucleotide oxidized + Isovaleryl-CoA ⇌ 3-Methylbut-2-enoyl-CoA + Flavin adenine dinucleotide reduced  (cytosol)

80. 2-methylcitrate dehydratase, EC 4.2.1.79
   2-Methylcitrate → Cis-2-Methylaconitate + H2O  (cytosol)

81. 2-methylisocitrate dehydratase, EC 4.2.1.99
   Cis-2-Methylaconitate + H2O ⇌ Methylisocitrate  (cytosol)
   Genes: k141_106_80

82. Methylmalonyl-CoA decarboxylase, EC 4.1.1.41, 4.1.1.9
   H+ + (S)-Methylmalonyl-CoA → CO2 + Propanoyl-CoA  (cytosol)
   Genes: k141_154_226

83. Phosphate acetyltransferase, EC 2.3.1.222, 2.3.1.8
   Phosphate + Propanoyl-CoA → Coenzyme A + Propanoyl phosphate  (cytosol)
   Genes: k141_25_252

84. Propionate kinase, EC 2.7.2.15
   ADP + Propanoyl phosphate ⇌ ATP + Propionate (n-C3:0)  (cytosol)
   Genes: k141_25_253

85. D-mannonate hydrolyase, EC 4.2.1.8
   D-Mannonate → 2-Dehydro-3-deoxy-D-gluconate + H2O  (cytosol)

86. 2-dehydro-3-deoxygluconokinase, EC 2.7.1.178, 2.7.1.45
   2-Dehydro-3-deoxy-D-gluconate + ATP → 2-Dehydro-3-deoxy-D-gluconate 6-phosphate + ADP + H+  (cytosol)
   Genes: k141_106_123

87. 2-Oxobutanoate formate lyase, EC 2.3.1.54
   2-Oxobutanoate + Coenzyme A → Formate + Propanoyl-CoA  (cytosol)
   Genes: k141_106_17 or (k141_106_16 and k141_106_17)

88. Formyl-CoA Transferase, EC 2.8.3.16
   Formyl-CoA(4-) + Oxalate ⇌ Formate + Oxalyl-CoA  (cytosol)
   Genes: k141_82_33

89. Oxalyl-CoA decarboxylase, EC 4.1.1.8
   H+ + Oxalyl-CoA → CO2 + Formyl-CoA(4-)  (cytosol)
   Genes: k141_82_35

90. Phosphoglycolate phosphatase, EC 3.1.3.18
   2-Phosphoglycolate + H2O → Glycolate + Phosphate  (cytosol)
   Genes: k141_152_11 or k141_25_497

91. Phosphomannomutase, EC 5.4.2.8
   D-Mannose 1-phosphate ⇌ D-Mannose 6-phosphate  (cytosol)
   Genes: k141_154_339 or k141_25_282 or k141_66_3

92. Mannose 6-phosphate phosphatase
   H2O + D-Mannose 6-phosphate → D-Mannose + Phosphate  (cytosol)
   Genes: k141_106_21

93. Hexokinase (D-mannose:ATP), EC 2.7.1.1, 2.7.1.7
   ATP + D-Mannose → ADP + H+ + D-Mannose 6-phosphate  (cytosol)
   Genes: k141_59_30

94. Propane-1,2-diol:NADP+ 1-oxidoreductase, EC 1.1.1
   H+ + D-Lactaldehyde + Nicotinamide adenine dinucleotide phosphate - reduced → (R)-Propane-1,2-diol + Nicotinamide adenine dinucleotide phosphate  (cytosol)
   Genes: k141_184_45 or k141_25_381

95. Ribose 5-phosphate phosphatase
   H2O + Alpha-D-Ribose 5-phosphate → Phosphate + D-Ribose  (periplasm)
   Genes: k141_152_18

96. Ribulose-5-Phosphate Phosphatase
   H2O + D-Ribulose 5-phosphate → Phosphate + D-Ribulose  (cytosol)
   Genes: k141_25_497

97. Sucrose hydrolyzing enzyme, EC 2.4.1.10, 2.4.1.4, 2.4.1.9, 3.2.1.10, 3.2.1.20, 3.2.1.26, 3.2.1.48
   H2O + Sucrose → D-Fructose + D-Glucose  (cytosol)
   Genes: k141_103_5 or k141_106_190

98. Taurine dioxygenase, EC 1.14.11.17
   2-Oxoglutarate + O2 + Taurine → Aminoacetaldehyde + CO2 + H+ + Sulfite + Succinate  (cytosol)

99. Trehalose-6-phosphate hydrolase, EC 3.2.1.122, 3.2.1.93
   H2O + Alpha,alpha'-Trehalose 6-phosphate → D-Glucose 6-phosphate + D-Glucose  (cytosol)
   Genes: k141_103_5

100. Uridine hydrolase, EC 3.2.2.3
   H2O + Uridine → D-Ribose + Uracil  (cytosol)
   Genes: k141_25_59

101. Xylose isomerase, EC 5.3.1.5
   D-Xylose ⇌ D-Xylulose  (cytosol)
   Genes: k141_153_2

102. Xylulokinase, EC 2.7.1.17
   ATP + D-Xylulose → ADP + H+ + D-Xylulose 5-phosphate  (cytosol)
   Genes: k141_153_11 or k141_154_410 or k141_82_9

Genes: k141_82_68, k141_66_21, k141_154_20, k141_56_7, k141_25_59, k141_59_27, k141_154_382, k141_25_381, k141_25_50, k141_154_295, k141_25_58, k141_152_33, k141_154_286, k141_153_12, k141_154_411, k141_59_34, k141_82_7, k141_154_381, k141_184_43, k141_25_113, k141_106_123, k141_154_137, k141_154_195, k141_184_45, k141_177_1, k141_106_21, k141_25_497, k141_82_8, k141_106_190, k141_82_33, k141_152_18, k141_154_155, k141_59_28, k141_77_57, k141_103_10, k141_152_32, k141_184_33, k141_154_170, k141_82_9, k141_152_11, k141_25_239, k141_59_30, k141_106_139, k141_106_145, k141_154_283, k141_106_232, k141_106_247, k141_145_31, k141_152_1, k141_25_2, k141_106_236, k141_77_48, k141_25_282, k141_25_324, k141_106_80, k141_103_5, k141_119_29, k141_154_226, k141_152_40, k141_106_17, k141_106_16, k141_82_35, k141_154_339, k141_66_3, k141_25_253, k141_25_252, k141_25_457, k141_112_18, k141_154_371, k141_77_56, k141_153_2, k141_153_11, k141_154_410